AGORA2 Enterococcus faecium EnGen0316: Bile acid metabolism
Organism: Enterococcus faecium EnGen0316
7 reactions and 12 genes.

1. 7alpha,12alpha-dihydroxy-3-oxochol-4-enoate hydro-lyase
   7alpha,12alpha-Dihydroxy-3-oxochol-4-enoate ⇌ H2O + 12alpha-Hydroxy-3-oxochola-4,6-dienoate  (cytosol)
   Genes: eno

2. Glycochenodeoxycholate hydrolysis by bile salt hydrolase (EC 3.5.1.24)
   glycochenodeoxycholate + H2O → chenodeoxycholate + Glycine + H+  (extracellular space)
   Genes: 1158647.3.1945.peg or 1158647.3.2019.peg

3. Glycocholate hydrolysis by bile salt hydrolase (EC 3.5.1.24)
   glycocholate + H2O → Cholate + Glycine + H+  (extracellular space)
   Genes: 1158647.3.1945.peg or 1158647.3.2019.peg

4. Glycodeoxycholate hydrolysis by bile salt hydrolase (EC 3.5.1.24)
   Glycodeoxycholic Acid + H2O → deoxycholic acid + Glycine + H+  (extracellular space)
   Genes: WP_002303477.1 or WP_002289538.1 or E6A31_RS05555 or E6A31_RS09695 or E6A31_RS09355 or WP_010782638.1 or WP_002332814.1 or UKG_RS17515 or UKG_RS13625

5. Taurochenodeoxycholate hydrolysis by bile salt hydrolase (EC 3.5.1.24, EC 3.5.1.74)
   H2O + taurochenodeoxycholate → chenodeoxycholate + H+ + Taurine  (extracellular space)
   Genes: 1158647.3.1945.peg or 1158647.3.2019.peg

6. Taurocholate hydrolysis by bile salt hydrolase (EC 3.5.1.24)
   H2O + taurocholate → Cholate + H+ + Taurine  (extracellular space)
   Genes: 1158647.3.1945.peg or 1158647.3.2019.peg

7. Taurodeoxycholate hydrolysis by bile salt hydrolase (EC 3.5.1.24)
   H2O + Taurodeoxycholic acid → deoxycholic acid + Taurine  (extracellular space)
   Genes: WP_002332814.1 or UKG_RS17515 or UKG_RS13625 or WP_002303477.1 or E6A31_RS09355 or E6A31_RS09695 or WP_010782638.1 or WP_002289538.1 or E6A31_RS05555